# Cardiolipin Biosynthesis CL(a-13:0/i-13:0/i-16:0/i-19:0)[rac] (SMP0472249)

Organism: Mus musculus
Category: Metabolite Pathway / Metabolic

## Description
Cardiolipin (CL) is an important component of the inner mitochondrial membrane where it constitutes about 20% of the total lipid composition. It is essential for the optimal function of numerous enzymes that are involved in mitochondrial energy metabolism (Wikipedia). Cardiolipin biosynthesis occurs mainly in the mitochondria, but there also exists an alternative synthesis route for CDP-diacylglycerol that takes place in the endoplasmic reticulum. This second route may supplement this pathway. All membrane-localized enzymes are coloured dark green in the image. First, dihydroxyacetone phosphate (or glycerone phosphate) from glycolysis is used by the cytosolic enzyme glycerol-3-phosphate dehydrogenase [NAD(+)] to synthesize sn-glycerol 3-phosphate. Second, the mitochondrial outer membrane enzyme glycerol-3-phosphate acyltransferase esterifies an acyl-group to the sn-1 position of sn-glycerol 3-phosphate to form 1-acyl-sn-glycerol 3-phosphate (lysophosphatidic acid or LPA). Third, the enzyme 1-acyl-sn-glycerol-3-phosphate acyltransferase converts LPA into phosphatidic acid (PA or 1,2-diacyl-sn-glycerol 3-phosphate) by esterifying an acyl-group to the sn-2 position of the glycerol backbone. PA is then transferred to the inner mitochondrial membrane to continue cardiolipin synthesis. Fourth, magnesium-dependent phosphatidate cytidylyltransferase catalyzes the conversion of PA into CDP-diacylglycerol. Fifth, CDP-diacylglycerol--glycerol-3-phosphate 3-phosphatidyltransferase synthesizes phosphatidylglycerophosphate (PGP). Sixth, phosphatidylglycerophosphatase and protein-tyrosine phosphatase dephosphorylates PGP to form phosphatidylglycerol (PG). Last, cardiolipin synthase catalyzes the synthesis of cardiolipin by transferring a phosphatidyl group from a second CDP-diacylglycerol to PG. It requires a divalent metal cation cofactor.

## Reactions among these elements
1. Dihydroxyacetone phosphate + NADH => Glycerol 3-phosphate + NAD; enzyme: Glycerol-3-phosphate dehydrogenase [NAD(+)], cytoplasmic (Gpd1)
2. Anteisotridecanoyl-CoA + Glycerol 3-phosphate => Coenzyme A + LysoPA(a-13:0/0:0); enzyme: Glycerol-3-phosphate acyltransferase
3. LysoPA(a-13:0/0:0) + Isotridecanoyl-CoA => PA(a-13:0/i-13:0) + Coenzyme A; enzyme: 1-Acyl-sn-glycerol-3-phosphate acyltransferase epsilon
4. Cytidine triphosphate + PA(a-13:0/i-13:0) => Pyrophosphate + CDP-DG(a-13:0/i-13:0); enzyme: Phosphatidate cytidylyltransferase 2
5. CDP-DG(a-13:0/i-13:0) + Glycerol 3-phosphate => PGP(a-13:0/i-13:0) + Cytidine monophosphate; enzyme: CDP-diacylglycerol--glycerol-3-phosphate 3-phosphatidyltransferase, mitochondrial

## Proteins
Glycerol-3-phosphate dehydrogenase [NAD(+)], cytoplasmic (Gpd1, P13707); 1-Acyl-sn-glycerol-3-phosphate acyltransferase epsilon (Agpat5, Q9D1E8); Phosphatidate cytidylyltransferase 2 (Cds2, Q99L43); CDP-diacylglycerol--glycerol-3-phosphate 3-phosphatidyltransferase, mitochondrial (Pgs1, Q8BHF7); Phosphatidylglycerophosphatase and protein-tyrosine phosphatase 1 (Ptpmt1, Q66GT5)

## Metabolites
Anteisotridecanoyl-CoA; CDP-DG(a-13:0/i-13:0); CDP-DG(i-16:0/i-19:0); Cytidine monophosphate; Cytidine triphosphate; Dihydroxyacetone phosphate; Glycerol 3-phosphate; Isotridecanoyl-CoA; LysoPA(a-13:0/0:0); NAD; NADH; PA(a-13:0/i-13:0); PG(16:0/16:0); PGP(a-13:0/i-13:0)

## References
PMID 3027100, PMID 3755721, PMID 3015943, PMID 1721057, PMID 16682971, PMID 16141072